# Degradation of aromatic compounds - Oceanicaulis alexandrii
KEGG pathway oax01220
Organism: Oceanicaulis alexandrii (Prokaryotes > Bacteria > Alphaproteobacteria > Oceanicaulis)
Genes are placed on KEGG's reference pathway by orthology. The organism may not use every step.
Only part of this genome's gene assignments is listed here.
Class: Pathway map

[Reactions]
* 2-Hydroxymuconate <=> gamma-Oxalocrotonate (R03966, EC 5.3.2.6). Catalysed by 4-oxalocrotonate tautomerase: ABWI01_01890.
* 2-Hydroxy-5-methyl-cis,cis-muconate <=> 2-Oxo-5-methyl-cis-muconate (R05389, EC 5.3.2.6). Catalysed by 4-oxalocrotonate tautomerase: ABWI01_01890.
* trans-Cinnamate => cis-3-(3-Carboxyethenyl)-3,5-cyclohexadiene-1,2-diol. trans-Cinnamate + Oxygen + NADH + H+ <=> cis-3-(3-Carboxyethenyl)-3,5-cyclohexadiene-1,2-diol + NAD+ (R06783, EC 1.14.12.19). Catalysed by 3-phenylpropionate/trans-cinnamate dioxygenase ferredoxin reductase component: ABWI01_07110.
* 3-Carboxy-cis,cis-muconate => 2-Carboxy-2,5-dihydro-5-oxofuran-2-acetate. 2-Carboxy-2,5-dihydro-5-oxofuran-2-acetate <=> 3-Carboxy-cis,cis-muconate (R03307, EC 5.5.1.2). Catalysed by 3-carboxy-cis,cis-muconate cycloisomerase: ABWI01_10095.
* Phenol => 4-Hydroxybenzoate. 4-Hydroxybenzoate <=> Phenol + CO2 (R01238, EC 4.1.1.61). Catalysed by flavin prenyltransferase: ABWI01_10510.
* Phenylpropanoate => cis-3-(Carboxy-ethyl)-3,5-cyclo-hexadiene-1,2-diol. Phenylpropanoate + Oxygen + NADH + H+ <=> cis-3-(Carboxy-ethyl)-3,5-cyclo-hexadiene-1,2-diol + NAD+ (R06782, EC 1.14.12.19). Catalysed by 3-phenylpropionate/trans-cinnamate dioxygenase ferredoxin reductase component: ABWI01_07110.
* 1-Hydroxymethylnaphthalene => 1-Naphthaldehyde. 1-Hydroxymethylnaphthalene + NAD+ <=> 1-Naphthaldehyde + NADH + H+ (R06917, EC 1.1.1.1). Catalysed by S-(hydroxymethyl)glutathione dehydrogenase / alcohol dehydrogenase: ABWI01_11050.
* (2-Naphthyl)methanol => 2-Naphthaldehyde. (2-Naphthyl)methanol + NAD+ <=> 2-Naphthaldehyde + NADH + H+ (R06927, EC 1.1.1.1). Catalysed by S-(hydroxymethyl)glutathione dehydrogenase / alcohol dehydrogenase: ABWI01_11050.
